One subsystem of AGORA2 Staphylococcus epidermidis VCU045, a genome-scale metabolic model of Staphylococcus epidermidis VCU045, version 2.01: 10 reactions and 13 genes.

- 1-Pyrroline-5-carboxylate + 2 Water + Nicotinamide adenine dinucleotide → L-glutamate + proton + Nicotinamide adenine dinucleotide - reduced in the cytosol. 1-pyrroline-5-carboxylate dehydrogenase (EC 1.5.1.12), encoded by SEVCU045_RS00620.
- ATP + L-glutamate + proton ⇌ ADP + L-Glutamyl 1-phosphate in the cytosol. ATP:L-glutamate 1-phosphotransferase, encoded by WP_001829665.1 or SEVCU045_RS10265.
- ATP + L-glutamate + Ammonium → ADP + L-glutamine + proton + hydrogenphosphate in the cytosol. Glutamine Synthetase (EC 6.3.1.2), encoded by 904321.3.799_18.peg.
- 2 L-glutamate + Nicotinamide adenine dinucleotide phosphate ⇌ 2-Oxoglutarate + L-glutamine + proton + Nicotinamide adenine dinucleotide phosphate - reduced in the cytosol. L-Glutamate:NADP+ oxidoreductase (transaminating) (EC 1.4.1.13), encoded by SEVCU045_RS06710 and SEVCU045_RS06715.
- 2-Oxoglutarate + D-alanine ⇌ D-Glutamate + Pyruvate in the cytosol. D-alanine transaminase (EC 2.6.1.21), encoded by SEVCU045_RS08815 or dat.
- D-Glutamate ⇌ 5-Oxo-D-proline + Water in the cytosol. D-Glutamate hydro-lyase (cyclizing), encoded by SEVCU045_RS02950.
- D-Glutamate ⇌ L-glutamate in the cytosol. glutamate racemase (EC 5.1.1.3), encoded by 904321.3.1956.peg.
- L-glutamate + proton → 4-Aminobutanoate + Carbon dioxide in the cytosol. Glutamate Decarboxylase (EC 4.1.1.15), encoded by SEVCU045_RS09880.
- 2-Oxoglutarate + L-glutamine + proton + Nicotinamide adenine dinucleotide - reduced → 2 L-glutamate + Nicotinamide adenine dinucleotide in the cytosol. glutamate synthase (NADH2) (EC 1.4.1.13), encoded by 904321.3.978_2.peg or 904321.3.979_1.peg.
- L-Glutamate 5-semialdehyde + Water + Nicotinamide adenine dinucleotide → L-glutamate + 2 proton + Nicotinamide adenine dinucleotide - reduced in the cytosol. 1-pyrroline-5-carboxylate dehydrogenase (EC 1.5.1.12), encoded by SEVCU045_RS00620.

Genes: SEVCU045_RS08815, dat, WP_001829665.1, SEVCU045_RS10265, 904321.3.799_18.peg, SEVCU045_RS09880, SEVCU045_RS02950, SEVCU045_RS06710, SEVCU045_RS06715, 904321.3.1956.peg, 904321.3.978_2.peg, 904321.3.979_1.peg, SEVCU045_RS00620

Subsystem: Glutamate metabolism